AGORA2 Staphylococcus epidermidis 12142587: Reactions with no subsystem
Organism: Staphylococcus epidermidis 12142587
19 reactions and 29 genes.

- ADP [cytosol] + 4 H+ [extracellular space] + phosphate [cytosol] → ATP [cytosol] + H2O [cytosol] + 3 H+ [cytosol]. ATP synthase (four protons for one ATP) (EC 3.6.3.14), encoded by unknown gene and (C775_RS0106410 or EQW00_RS04205) and C775_RS0106415 and unknown genes and C775_RS0106425 and unknown gene and C775_RS0106430. MetaNetX MNXR81785.
- 2 H+ [cytosol] + 0.5 O2 [cytosol] + Ubiquinol-8 [cytosol] → H2O [cytosol] + 2 H+ [extracellular space] + Ubiquinone-8 [cytosol]. cytochrome oxidase bd (ubiquinol-8: 2 protons) (EC 1.10.3.14), encoded by 1235440.3.1512_19.peg or 1235440.3.1513_17.peg. MetaNetX MNXR55178.
- 2 Fe2+ + H+ + NAD+ ⇌ 2 Fe3+ + NADH in the cytosol. Fe2 NAD oxidoreductase, encoded by C775_RS0106595. MetaNetX MNXR7459.
- 0.0079397 10-Formyltetrahydrofolate + 0.0079397 2-Demethylmenaquinone 8 + 0.0079397 5-Methyltetrahydrofolate + 0.0079397 acyl carrier protein + 0.0018061 Peptidoglycan polymer (n subunits) + 0.0079397 Adenosylcobalamin + 0.0018061 Anteisoheptadecanoyllipoteichoic acid (n=24), linked, unsubstituted + 0.0018061 Anteisoheptadecanoyllipoteichoic acid (n=24), linked, N-acetyl-D-glucosamine + 0.0018061 Anteisoheptadecanoyllipoteichoic acid (n=24), linked, D-alanine substituted + 0.0018061 Anteisoheptadecanoyllipoteichoic acid (n=24), linked, glucose substituted + 0.26756 L-alanine + 0.0079397 S-Adenosyl-L-methionine + 0.1934 L-arginine + 0.14833 L-asparagine + 0.14833 L-aspartate + 41.2914 ATP + 0.0079397 calcium(2+) + 0.0079397 Chloride + 0.0085871 cardiolipin (tetraoctadecanoyl, n-C18:0) + 0.0085871 cardiolipin (14-methyl-hexadecanoyl, anteiso-C17) + 0.0085871 cardiolipin (15-methyl-hexadecanoyl, iso-C17) + 0.0079397 CoA + 0.0079397 Co2+ + 0.026124 CTP + 0.0079397 Cu2+ + 0.056954 L-cysteine + 0.018304 dATP + 0.0085742 dCTP + 0.0085742 dGTP + DNA replication + 0.018304 dTTP + 0.0079397 FAD + 0.0079397 Fe2+ + 0.0079397 Fe3+ + 0.261 L-glutamine + 0.261 L-glutamate + 0.40933 Glycine + 0.0018061 glycerol teichoic acid (n=45), linked, unsubstituted + 0.0018061 glycerol teichoic acid (n=45), linked, D-ala substituted + 0.0018061 glycerol teichoic acid (n=45), linked, glucose substituted + 0.0079397 Reduced glutathione + 0.042403 GTP + 41.257 H+ + 0.081948 L-histidine + 0.0018061 Isoheptadecanoyllipoteichoic acid (n=24), linked, unsubstituted + 0.0018061 Isoheptadecanoyllipoteichoic acid (n=24), linked, N-acetyl-D-glucosamine + 0.0018061 Isoheptadecanoyllipoteichoic acid (n=24), linked, D-alanine substituted + 0.0018061 Isoheptadecanoyllipoteichoic acid (n=24), linked, glucose substituted + 0.27043 L-isoleucine + 0.0079397 potassium + 0.34746 L-leucine + 0.3237 L-lysine + 0.1135 L-methionine + 0.0079397 magnesium + 0.0079397 Mn2+ + 0.0079397 Menaquinone 8 + 0.0079397 NAD+ + 0.0079397 NADP+ + 0.0085871 phosphatidylethanolamine (dioctadecanoyl, n-C18:0) + 0.0085871 Phosphatidylethanolamine (14-methyl-hexadecanoyl, anteiso-C17) + 0.0085871 Phosphatidylethanolamine (15-methyl-hexadecanoyl, iso-C17) + 0.0085871 Phosphatidylglycerol (dioctadecanoyl, n-C18:0) + 0.0085871 Phosphatidylglycerol (14-methyl-hexadecanoyl, anteiso-C17) + 0.0085871 Phosphatidylglycerol (15-methyl-hexadecanoyl, iso-C17) + 0.17619 L-phenylalanine + 0.0079397 Protoheme + 0.16103 L-proline + Protein biosynthesis + 0.0079397 Putrescine + 0.0079397 Pyridoxal 5-phosphate + 0.0079397 Ubiquinone-8 + 0.0079397 Riboflavin + RNA transcription + 0.21675 L-serine + 0.0079397 Siroheme + 0.0079397 sulfate + 0.0079397 Spermidine + 0.0018061 Stearoyllipoteichoic acid (n=24), linked, unsubstituted + 0.0018061 Stearoyllipoteichoic acid (n=24), linked, N-acetyl-D-glucosamine + 0.0018061 Stearoyllipoteichoic acid (n=24), linked, D-alanine substituted + 0.0018061 Stearoyllipoteichoic acid (n=24), linked, glucose substituted + 0.0018061 minor teichoic acid (acetylgalactosamine glucose phosphate, n=30) + 0.0079397 5,6,7,8-Tetrahydrofolate + 0.0079397 Thiamine diphosphate + 0.18684 L-threonine + 0.054496 L-tryptophan + 0.11104 L-tyrosine + 0.0018061 Undecaprenyl diphosphate + 0.028225 UTP + 0.30772 L-valine + 0.0079397 Zinc → 0.0072242 Peptidoglycan polymer (n-1 subunits) + 41.257 ADP + 0.0079397 apoprotein + Produced biomass + 0.0079397 Cobinamide + 0.0079397 5,6-Dimethylbenzimidazole + 45.354 H2O + 41.2491 phosphate + 0.1849 Diphosphate in the cytosol. bio1, no gene assigned.
- H+ + NADH + Riboflavin → NAD+ + Reduced riboflavin in the cytosol. flavin reductase (NAD) (EC 1.5.1.36, 1.5.1.41), encoded by C775_RS0107570. MetaNetX MNXR82867.
- Hydrogen [cytosol] + 2 H+ [cytosol] + Ubiquinone-8 [cytosol] → 2 H+ [extracellular space] + Ubiquinol-8 [cytosol]. hydrogenase (ubiquinone-8: 2 protons) (EC 1.12.99.6), encoded by unknown genes and (C775_RS0107455 or WP_017464802.1) and unknown genes. MetaNetX MNXR69266.
- H+ + NADH + Ubiquinone-8 → NAD+ + Ubiquinol-8 in the cytosol. NADH dehydrogenase (ubiquinone-8 ) (EC 1.6.5.3), encoded by (WP_017464940.1 or C775_RS0108695 or C775_RS0108710 or EQW00_RS09460) or C775_RS0106095. MetaNetX MNXR83430.
- 4.5 H+ [cytosol] + NADH [cytosol] + Ubiquinone-8 [cytosol] → 3.5 H+ [extracellular space] + NAD+ [cytosol] + Ubiquinol-8 [cytosol]. NADH dehydrogenase (ubiquinone-8 & 3.5 protons) (EC 1.6.5.3), encoded by C775_RS0111245. MetaNetX MNXR83431.
- 2-Demethylmenaquinone 8 [cytosol] + 3.8 H+ [cytosol] + NADH [cytosol] → 2-Demethylmenaquinol 8 [cytosol] + 2.8 H+ [extracellular space] + NAD+ [cytosol]. NADH dehydrogenase (demethylmenaquinone-8 & 2.8 protons) (EC 1.6.5.3), encoded by C775_RS0111245. MetaNetX MNXR69517.
- 2-Demethylmenaquinone 8 + H+ + NADH → 2-Demethylmenaquinol 8 + NAD+ in the cytosol. NADH dehydrogenase (demethylmenaquinone-8 & 0 protons) (EC 1.6.5.3), encoded by (EQW00_RS09460 or C775_RS0108695 or C775_RS0108710 or WP_017464940.1) or C775_RS0106095. MetaNetX MNXR26765.
- 2 H+ [cytosol] + Nitrate [cytosol] + Ubiquinol-8 [cytosol] → H2O [cytosol] + 2 H+ [extracellular space] + Nitrite [cytosol] + Ubiquinone-8 [cytosol]. Nitrate reductase (Ubiquinol-8) (EC 1.7.99.4), encoded by 1235440.3.2211_1.peg or 1235440.3.2212_2.peg or 1235440.3.2213_4.peg or 1235440.3.2214_3.peg. MetaNetX MNXR55771.
- 5 H+ + 3 NADH + Nitrite → 2 H2O + 3 NAD+ + Ammonium in the cytosol. nitrite Reductase (NADH) (EC 1.7.1.15), encoded by 1235440.3.2208_49.peg or 1235440.3.2209_52.peg. MetaNetX MNXR83471.
- 5 H+ + 3 NADPH + Nitrite → 2 H2O + 3 NADP+ + Ammonium in the cytosol. Nitrite reductase (NADP) (EC 1.7.1.4), encoded by 1235440.3.2208_49.peg or 1235440.3.2209_52.peg. MetaNetX MNXR83472.
- Glycerol 3-phosphate + Chinone ⇌ Dihydroxyacetone phosphate + Hydroquinone in the cytosol. sn-glycerol 3-phosphate:quinone oxidoreductase, encoded by WP_002473549.1 or WP_017464204.1.
- 4 H+ [cytosol] + Menaquinol 8 [cytosol] + 0.5 O2 [cytosol] → H2O [cytosol] + 4 H+ [extracellular space] + Menaquinone 8 [cytosol]. Cytochrome oxidase, proton pump (Menaquinol) (EC 1.10.3.12), encoded by 1235440.3.1541_12.peg or 1235440.3.1542_11.peg or 1235440.3.1543_9.peg or 1235440.3.1544_10.peg.
- H+ + Menaquinone 8 + NADH → Menaquinol 8 + NAD+ in the cytosol. NADH dehydrogenase (menaquinone-8 & 0 protons) (EC 1.6.5.3), encoded by (C775_RS0108695 or C775_RS0108710 or EQW00_RS09460 or WP_017464940.1) or C775_RS0106095. MetaNetX MNXR83428.
- 2 H+ [cytosol] + Menaquinol 8 [cytosol] + 0.5 O2 [cytosol] → H2O [cytosol] + 2 H+ [extracellular space] + Menaquinone 8 [cytosol]. cytochrome oxidase bd (menaquinol-8: 2 protons) (EC 1.10.3.12), encoded by 1235440.3.1512_19.peg or 1235440.3.1513_17.peg. MetaNetX MNXR68616.
- 3 H+ [cytosol] + Menaquinone 8 [cytosol] + NADH [cytosol] → 2 H+ [extracellular space] + Menaquinol 8 [cytosol] + NAD+ [cytosol]. NADH dehydrogenase (menaquinone-8 & 2 protons) (EC 1.6.5.3), encoded by C775_RS0111245. MetaNetX MNXR69516.
- 2 H+ [cytosol] + Menaquinol 8 [cytosol] + Nitrate [cytosol] → H2O [cytosol] + 2 H+ [extracellular space] + Menaquinone 8 [cytosol] + Nitrite [cytosol]. Nitrate reductase (Menaquinol-8) (EC 1.7.99.4), encoded by 1235440.3.2211_1.peg or 1235440.3.2212_2.peg or 1235440.3.2213_4.peg or 1235440.3.2214_3.peg. MetaNetX MNXR69545.